Membrane bioenergetics in an organism or community that the file does not name
Subsystem of model_1 (rafaefarrukh/BSc_Thesis), a genome-scale metabolic model of an organism or community that the file does not name. It holds 5 reactions and 14 genes.
The model file names no subsystems; reactions are grouped by the subsystem or pathway that their identifiers have in BiGG, VMH, KEGG or MetaCyc, so a group may be only a fragment of its pathway.

reaction | equation | compartment | EC | gene rule | PMID
FMN reductase  NADPH dependent | FMN C17H19N4O9P + H+ + NADPH => Flavin mononucleotide reduced C17H21N4O9P + NADP+ | cytosol | - | BHNFPM_01536 | -
Heme O synthase | Farnesyl diphosphate + H2O + Protoheme => Heme O C49H56FeN4O5 + Diphosphate | cytosol | 2.5.1.- | BHNFPM_01896 | -
Menaquinol oxidase  71 protons | 2 H+ [cytosol] + Menaquinol 7 [cytosol] + 0.5 O2 [cytosol] => H2O [cytosol] + 2 H+ [extracellular space] + Menaquinone 7 [cytosol] | several | - | BHNFPM_01558 or BHNFPM_01860 or (BHNFPM_01861 and BHNFPM_01902) or (BHNFPM_03348 and BHNFPM_03349) | -
NADH dehydrogenase  Menaquinone 7  no proton | H+ + Menaquinone 7 + NADH => Menaquinol 7 + NAD+ | cytosol | - | BHNFPM_03466 or BHNFPM_03472 | -
Menauinol oxidase  72 protons | 4 H+ [cytosol] + Menaquinol 7 [cytosol] + 0.5 O2 [cytosol] => H2O [cytosol] + 4 H+ [extracellular space] + Menaquinone 7 [cytosol] | several | - | BHNFPM_03770 and BHNFPM_03771 and BHNFPM_03772 and BHNFPM_03773 | -